A KEGG organism pathway
Organism: Helicobacter pylori F32 (Prokaryotes > Bacteria > Campylobacterota > Helicobacter)
Projected from a reference pathway through KEGG orthologs, so not all of it need apply to this organism.

[Reaction sequence 1]
(1) UDP => dUDP. dUDP + Thioredoxin disulfide + H2O <=> Thioredoxin + UDP (R02018, EC 1.17.4.1). Catalysed by ribonucleoside-diphosphate reductase alpha chain: nrdA (HPF32_0642); ribonucleoside-diphosphate reductase beta chain: nrdF (HPF32_1027).
(2) dUDP <=> dUTP. ATP + dUDP <=> ADP + dUTP (R02331, EC 2.7.4.6). Catalysed by nucleoside-diphosphate kinase: ndk (HPF32_0206).
(3) dUTP => dUMP. dUTP + H2O <=> dUMP + Diphosphate (R02100, EC 3.6.1.23). Catalysed by dUTP diphosphatase: dut (HPF32_0831).
(4) dUMP => dTMP. 5,10-Methylenetetrahydrofolate + dUMP + NADPH + H+ <=> Tetrahydrofolate + dTMP + NADP+ (R06613, EC 2.1.1.148). Catalysed by thymidylate synthase (FAD): thyX (HPF32_1418).
(5) dTMP => dTDP. ATP + dTMP <=> ADP + dTDP (R02094, EC 2.7.4.9). Catalysed by dTMP kinase: tdk (HPF32_1361).
(6) dTDP <=> dTTP. ATP + dTDP <=> ADP + dTTP (R02093, EC 2.7.4.6). Catalysed by nucleoside-diphosphate kinase: ndk.

[Reaction sequence 2]
(1) UMP <=> UDP. ATP + UMP <=> ADP + UDP (R00158, EC 2.7.4.22). Catalysed by uridylate kinase: pyrH (HPF32_0746).
(2) UDP <=> UTP. ATP + UDP <=> ADP + UTP (R00156, EC 2.7.4.6). Catalysed by nucleoside-diphosphate kinase: ndk.
(3) UTP => CTP. ATP + UTP + Ammonia <=> ADP + Orthophosphate + CTP (R00571, EC 6.3.4.2). Catalysed by CTP synthase: pyrG (HPF32_0960). Alternatively: ATP + UTP + L-Glutamine + H2O <=> ADP + Orthophosphate + CTP + L-Glutamate (R00573, EC 6.3.4.2). Catalysed by CTP synthase: pyrG.
(4) CTP <=> CDP. ATP + CDP <=> ADP + CTP (R00570, EC 2.7.4.6). Catalysed by nucleoside-diphosphate kinase: ndk.

[Reaction sequence 3]
(1) ADP => dADP. dADP + Thioredoxin disulfide + H2O <=> Thioredoxin + ADP (R02017, EC 1.17.4.1). Catalysed by ribonucleoside-diphosphate reductase alpha chain: nrdA; ribonucleoside-diphosphate reductase beta chain: nrdF.
(2) dADP => dATP. ATP + dADP <=> ADP + dATP (R01137, EC 2.7.4.6). Catalysed by nucleoside-diphosphate kinase: ndk.
(3) New starting compound: GDP => dGDP. dGDP + Thioredoxin disulfide + H2O <=> GDP + Thioredoxin (R02019, EC 1.17.4.1). Catalysed by ribonucleoside-diphosphate reductase alpha chain: nrdA; ribonucleoside-diphosphate reductase beta chain: nrdF.
(4) dGDP => dGTP. ATP + dGDP <=> ADP + dGTP (R01857, EC 2.7.4.6). Catalysed by nucleoside-diphosphate kinase: ndk.
(5) New starting compound: CDP => dCDP. dCDP + Thioredoxin disulfide + H2O <=> Thioredoxin + CDP (R02024, EC 1.17.4.1). Catalysed by ribonucleoside-diphosphate reductase alpha chain: nrdA; ribonucleoside-diphosphate reductase beta chain: nrdF.
(6) dCDP <=> dCTP. ATP + dCDP <=> ADP + dCTP (R02326, EC 2.7.4.6). Catalysed by nucleoside-diphosphate kinase: ndk.
(7) New starting compound: UDP => dUDP. Reaction R02018 (nrdA, nrdF), as in step 1 of reaction sequence 1.
(8) dUDP <=> dUTP. Reaction R02331 (ndk), as in step 2 of reaction sequence 1.

[Reaction sequence 4]
(1) L-Glutamine => Carbamoyl phosphate. 2 ATP + L-Glutamine + HCO3- + H2O <=> 2 ADP + Orthophosphate + L-Glutamate + Carbamoyl phosphate (R00575, EC 6.3.5.5). Catalysed by carbamoyl-phosphate synthase large subunit: carB (HPF32_0437); carbamoyl-phosphate synthase small subunit: carA (HPF32_1166).
(2) Carbamoyl phosphate => N-Carbamoyl-L-aspartate. Carbamoyl phosphate + L-Aspartate <=> Orthophosphate + N-Carbamoyl-L-aspartate (R01397, EC 2.1.3.2). Catalysed by aspartate carbamoyltransferase catalytic subunit: pyrB (HPF32_0943).
(3) N-Carbamoyl-L-aspartate <=> (S)-Dihydroorotate. (S)-Dihydroorotate + H2O <=> N-Carbamoyl-L-aspartate (R01993, EC 3.5.2.3). Catalysed by dihydroorotase: pyrC_1 (HPF32_0275), pyrC_2 (HPF32_0556).
(4) (S)-Dihydroorotate <=> Orotate. (S)-Dihydroorotate + Quinone <=> Orotate + Hydroquinone (R01868, EC 1.3.5.2). Catalysed by dihydroorotate dehydrogenase: pyrD (HPF32_0873).
(5) Orotate + 5-Phospho-alpha-D-ribose 1-diphosphate <=> Orotidine 5'-phosphate. Orotidine 5'-phosphate + Diphosphate <=> Orotate + 5-Phospho-alpha-D-ribose 1-diphosphate (R01870, EC 2.4.2.10). Catalysed by orotate phosphoribosyltransferase: pyrE (HPF32_1187).
(6) Orotidine 5'-phosphate => UMP. Orotidine 5'-phosphate <=> UMP + CO2 (R00965, EC 4.1.1.23). Catalysed by orotidine-5'-phosphate decarboxylase: pyrF (HPF32_0005).

[Further reactions]
- 3-Oxopropanoate => 3-Hydroxypropanoate. 3-Hydroxypropanoate + NADP+ <=> 3-Oxopropanoate + NADPH + H+ (R09289, EC 1.1.1.-). Catalysed by 3-hydroxy acid dehydrogenase / malonic semialdehyde reductase: HPF32_1033.
- UMP => Uridine. UMP + H2O <=> Uridine + Orthophosphate (R00963, EC 3.1.3.5). Catalysed by 5'/3'-nucleotidase: surE (HPF32_0426).
- dUMP => dUDP. ATP + dUMP <=> ADP + dUDP (R02098, EC 2.7.4.9). Catalysed by dTMP kinase: tdk.
- dUMP => Deoxyuridine. dUMP + H2O <=> Deoxyuridine + Orthophosphate (R02102, EC 3.1.3.5). Catalysed by 5'/3'-nucleotidase: surE.
- dTMP => Thymidine. dTMP + H2O <=> Thymidine + Orthophosphate (R01569, EC 3.1.3.5). Catalysed by 5'/3'-nucleotidase: surE.
- dTTP => dTMP. dTTP + H2O <=> dTMP + Diphosphate (R11323, EC 3.6.1.-). Catalysed by nucleoside triphosphate pyrophosphatase: maf (HPF32_1169).
- UTP => UMP. UTP + H2O <=> UMP + Diphosphate (R00662, EC 3.6.1.-). Catalysed by nucleoside triphosphate pyrophosphatase: maf.
- CTP => CMP. CTP + H2O <=> CMP + Diphosphate (R00515, EC 3.6.1.-). Catalysed by nucleoside triphosphate pyrophosphatase: maf.
- CMP => Cytidine. CMP + H2O <=> Cytidine + Orthophosphate (R00511, EC 3.1.3.5). Catalysed by 5'/3'-nucleotidase: surE.
- dCMP => Deoxycytidine. dCMP + H2O <=> Deoxycytidine + Orthophosphate (R01664, EC 3.1.3.5). Catalysed by 5'/3'-nucleotidase: surE.
- 2'-Deoxy-5-hydroxymethylcytidine-5'-diphosphate => 2'-Deoxy-5-hydroxymethylcytidine-5'-triphosphate. 2'-Deoxy-5-hydroxymethylcytidine-5'-diphosphate + ATP <=> 2'-Deoxy-5-hydroxymethylcytidine-5'-triphosphate + ADP (R00139, EC 2.7.4.6). Catalysed by nucleoside-diphosphate kinase: ndk.
- dCTP => dUTP. dCTP + H2O <=> dUTP + Ammonia (R02325, EC 3.5.4.13). Catalysed by dCTP deaminase: dcd (HPF32_1020).
- 2',3'-Cyclic UMP => 3'-UMP. 2',3'-Cyclic UMP + H2O <=> 3'-UMP (R03538, EC 3.1.4.16). Catalysed by 2',3'-cyclic-nucleotide 2'-phosphodiesterase / 3'-nucleotidase: cpdB (HPF32_0116).
- 3'-UMP => Uridine. 3'-UMP + H2O <=> Uridine + Orthophosphate (R01877, EC 3.1.3.6). Catalysed by 2',3'-cyclic-nucleotide 2'-phosphodiesterase / 3'-nucleotidase: cpdB; 5'/3'-nucleotidase: surE.
- 2',3'-Cyclic CMP => 3'-CMP. 2',3'-Cyclic CMP + H2O <=> 3'-CMP (R03929, EC 3.1.4.16). Catalysed by 2',3'-cyclic-nucleotide 2'-phosphodiesterase / 3'-nucleotidase: cpdB.
- 3'-CMP => Cytidine. 3'-CMP + H2O <=> Cytidine + Orthophosphate (R02370, EC 3.1.3.6). Catalysed by 2',3'-cyclic-nucleotide 2'-phosphodiesterase / 3'-nucleotidase: cpdB; 5'/3'-nucleotidase: surE.

[Compounds on the reference map, across all species]
UDP; DNA; RNA; CMP; CTP; L-Glutamine; UTP; Urea; beta-Alanine; UMP; Uracil; CDP; 5-Phospho-alpha-D-ribose 1-diphosphate; Carbamoyl phosphate; Thymine; Thymidine; 3-Oxopropanoate; dCMP; Orotate; Uridine; (S)-Dihydroorotate; dTDP; dTMP; dUMP; Cytosine; Malonate; 5,6-Dihydrouracil; N-Carbamoyl-L-aspartate; dCTP; dTTP; dUTP; Cytidine; Deoxyuridine; 2-Deoxy-D-ribose 1-phosphate; dCDP; Barbiturate; Deoxycytidine; 3',5'-Cyclic CMP; 3-Hydroxypropanoate; Orotidine 5'-phosphate; Pseudouridine 5'-phosphate; (R)-3-Amino-2-methylpropanoate; dUDP; 3'-UMP; Carbamate; Pseudouridine; Methylmalonate; 2',3'-Cyclic CMP; 2',3'-Cyclic UMP; 5-Methylcytosine; 3-Ureidopropionate; 5-Hydroxymethyldeoxycytidylate; 5-Methylbarbiturate; 3'-CMP; P1,P4-Bis(5'-uridyl) tetraphosphate; 2'-Deoxy-5-hydroxymethylcytidine-5'-diphosphate; 2'-Deoxy-5-hydroxymethylcytidine-5'-triphosphate; 3-Oxo-3-ureidopropanoate; (Z)-3-Ureidoacrylate peracid; (Z)-3-Peroxyaminoacrylate; Aminoacrylate; Ureidoacrylate; 3-Oxo-3-ureidoisobutyrate; (R)-5,6-Dihydrothymine; (R)-3-Ureidoisobutyrate; 3',5'-Cyclic UMP

This pathway is Pyrimidine metabolism - Helicobacter pylori F32.
KEGG pathway heq00240
Class: Metabolism > Nucleotide metabolism

[Modules complete in this genome]
- Pyrimidine ribonucleotide biosynthesis, UMP => UDP/UTP,CDP/CTP (M00052)
- Deoxyribonucleotide biosynthesis, ADP/GDP/CDP/UDP => dATP/dGTP/dCTP/dUTP (M00053)
- Pyrimidine deoxyribonucleotide biosynthesis, UDP => dTTP (M00938)

[Related pathways]
- Pentose phosphate pathway; Arginine biosynthesis; Alanine, aspartate and glutamate metabolism; Valine, leucine and isoleucine degradation; beta-Alanine metabolism
